One subsystem of BP (cumbof/muODE), a genome-scale metabolic model of an organism or community that the file does not name: 7 reactions and 1 gene.

1. fumarate reductase, EC 1.3.5.1
   Fumarate + Menaquinol 8 => Succinate + Menaquinone 8  (cytosol)
   Genes: ABXX02000007_1_41

2. fumarate reductase complex (i.e. FRD, involved in anaerobic respiration, repressed in aerobic respiration), EC 1.3.5.1
   Succinate + Ubiquinone-8 => Fumarate + Ubiquinol-8  (cytosol)
   Genes: ABXX02000007_1_41

3. fumarate reductase, EC 1.3.5.1
   Fumarate + 2-Demethylmenaquinol 8 => Succinate + 2-Demethylmenaquinone 8  (cytosol)
   Genes: ABXX02000007_1_41

4. Succinic dehydrogenase, EC 1.3.5.1
   Succinate + Ubiquinone-6 => Fumarate + Ubiquinol-6  (cytosol)
   Genes: ABXX02000007_1_41

5. fumarate reductase, EC 1.3.5.1
   Fumarate + Menaquinol6 => Succinate + Menaquinone6  (cytosol)
   Genes: ABXX02000007_1_41

6. succinate dehydrogenase (menaquinol 7:0 proton), EC 1.3.5.1
   Fumarate [cytosol] + mql7 [extracellular space] <=> Succinate [cytosol] + Menaquinone 7 [extracellular space]
   Genes: ABXX02000007_1_41

7. succinate dehydrogenase (methylmenaquinol 7: 0proton), EC 1.3.5.1
   Fumarate [cytosol] + methymenaquinol 7 [extracellular space] => Succinate [cytosol] + methylmenaquinone 7 [extracellular space]
   Genes: ABXX02000007_1_41

Subsystem: succinate to cytochrome bo oxidase electron transfer